Glyoxylate and dicarboxylate metabolism in Clostridiales genomosp. BVAB3 (strain UPII9-5)
Subsystem of Path2Models BMID000000141527, a genome-scale metabolic model of Clostridiales genomosp. BVAB3 (strain UPII9-5). It holds 1 reaction and 1 gene.
The model assigns no subsystems; reactions are grouped by the KEGG pathway of their KEGG reaction, so a group may be only a fragment of its pathway. Arrows are two-way because the pipeline did not curate directions.

1. 2-Phosphoglycolate phosphohydrolase, EC 3.1.3.18
   H2O + 2-phosphonatoglycolate(3-) <-> glycolate + phosphate  (intracellular)
   Genes: HMPREF0868_0685
   KEGG R01334